Nucleotide interconversion in Acinetobacter baumannii AB TG2028
Subsystem of AGORA2 Acinetobacter baumannii AB TG2028, a genome-scale metabolic model of Acinetobacter baumannii AB TG2028, version 2.01. It holds 56 reactions and 30 genes.

- AMP + ATP <-> 2 ADP in the cytosol. Adenylate Kinase (EC 2.7.4.3), encoded by 1221278.3.270_17.peg.
- AMP + triphosphate(5-) <-> ADP + Diphosphate in the cytosol. adenylate kinase (Inorganic triphosphate) (EC 2.7.4.3), encoded by B775_RS0101485.
- AMP + GTP <-> ADP + GDP in the cytosol. Adentylate Kinase (GTP) (EC 2.7.4.10, 2.7.4.4), encoded by 1221278.3.270_17.peg.
- ATP -> 3,5-cyclic AMP(1-) + Diphosphate in the cytosol. Adenylate Cyclase (EC 4.6.1.1), encoded by (B775_RS0112915 or B775_RS0116040) or (B775_RS0116040 or B775_RS0112915).
- ADPribose + H2O -> AMP + 2 H+ + alpha-D-Ribose 5-phosphate in the cytosol. ADPribose Diphosphatase (EC 3.6.1.13), encoded by B775_RS0110230.
- L-aspartate + GTP + IMP -> N6-(1,2-Dicarboxyethyl)-AMP + GDP + 2 H+ + phosphate in the cytosol. Adenylosuccinate Synthase (EC 6.3.4.4), encoded by 1221278.3.2814.peg.
- P(1),P(4)-bis(5-adenosyl) tetraphosphate(4-) + H2O -> 2 ADP + 2 H+ in the cytosol. Ap4A hydrolase (EC 3.6.1.41), encoded by B775_RS0101325.
- H2O + adenosine 3,5-bismonophosphate(4-) -> AMP + phosphate in the cytosol. 3, 5-Bisphosphate Nucleotidase (EC 3.1.3.7, 3.1.3.97), encoded by B775_RS0112965.
- ATP + CMP <-> ADP + CDP in the cytosol. Cytidylate Kinase (CMP) (EC 2.7.4.14, 2.7.4.25), encoded by B775_RS0113090.
- AMP + CTP <-> ADP + CDP in the cytosol. adenylate kinase (CTP), encoded by 1221278.3.270_17.peg.
- ATP + CDP <-> ADP + CTP in the cytosol. Nucleoside-Diphosphate Kinase (ATP:CDP) (EC 2.7.4.6), encoded by B775_RS0110985.
- CTP + H2O + H+ -> Ammonium + UTP in the cytosol. dCTP deaminase (EC 3.5.4.13), encoded by B775_RS0104990.
- ATP + Ammonium + UTP -> ADP + CTP + 2 H+ + phosphate in the cytosol. CTP Synthase (NH3) (EC 6.3.4.2), encoded by B775_RS0104875.
- ATP + UDP <-> ADP + UTP in the cytosol. Nucleoside-Diphosphate Kinase (ATP:UDP) (EC 2.7.4.6), encoded by 1221278.3.2119_16.peg.
- AMP + UTP <-> ADP + UDP in the cytosol. Uridine triphosphate:AMP phosphotransferase (EC 2.7.4.10), encoded by 1221278.3.270_17.peg.
- CDP + Reduced thioredoxin -> dCDP + H2O + Oxidized thioredoxin in the cytosol. Ribonucleoside-Diphosphate Reductase (CDP) (EC 1.17.4.1), encoded by B775_RS0105205 or B775_RS0105195.
- AMP + dCTP <-> ADP + dCDP in the cytosol. adenylate kinase (dCTP), encoded by 1221278.3.270_17.peg.
- ATP + dCMP <-> ADP + dCDP in the cytosol. Cytidylate Kinase (dCMP) (EC 2.7.4.13, 2.7.4.14, 2.7.4.25), encoded by B775_RS0113090.
- ATP + dCDP <-> ADP + dCTP in the cytosol. Nucleoside-Diphosphate Kinase (ATP:dCDP) (EC 2.7.4.6), encoded by B775_RS0110985.
- dCTP + H2O + H+ -> dUTP + Ammonium in the cytosol. dCTP deaminase (EC 3.5.4.13), encoded by B775_RS0104990.
- AMP + dUTP <-> ADP + dUDP in the cytosol. adenylate kinase (dUTP), encoded by 1221278.3.270_17.peg.
- ATP + dUDP <-> ADP + dUTP in the cytosol. Nucleoside-Diphosphate Kinase (ATP:dUDP) (EC 2.7.4.6), encoded by B775_RS0110985.
- ATP + dGMP <-> ADP + dGDP in the cytosol. Deoxyguanylate Kinase (dGMP:ATP) (EC 2.7.4.12, 2.7.4.13, 2.7.4.8), encoded by B775_RS0117605.
- AMP + dGTP <-> ADP + dGDP in the cytosol. adenylate kinase (dGTP), encoded by 1221278.3.270_17.peg.
- ATP + dGDP <-> ADP + dGTP in the cytosol. Nucleoside-Diphosphate Kinase (ATP:dGDP) (EC 2.7.4.6), encoded by B775_RS0110985.
- Deoxyuridine + phosphate <-> 2-Deoxy-D-ribose 1-phosphate + uracil in the cytosol. Deoxyuridine Phosphorylase (EC 2.4.2.1, 2.4.2.2, 2.4.2.3, 2.4.2.4), encoded by B775_RS0106980.
- H2O + Hypoxanthine + NAD+ -> H+ + NADH + Xanthine in the cytosol. hypoxanthine dehydrogenase (EC 1.17.1.4), encoded by B775_RS0116895 or B775_RS0116900 or B775_RS0116900.
- phosphate + xanthosine <-> alpha-D-Ribose 1-phosphate + Xanthine in the cytosol. Purine-Nucleoside Phosphorylase (Xanthosine) (EC 2.4.2.-, 2.4.2.1), encoded by B775_RS0106980.
- Adenosine + phosphate <-> Adenine + alpha-D-Ribose 1-phosphate in the cytosol. Purine-Nucleoside Phosphorylase (Adenosine) (EC 2.4.2.1), encoded by B775_RS0106980.
- H2O + IMP + NAD+ -> H+ + NADH + Xanthosine 5-phosphate in the cytosol. IMP Dehydrogenase (EC 1.1.1.205), encoded by 1221278.3.2203_19.peg.
- ATP + L-glutamine + H2O + Xanthosine 5-phosphate -> AMP + L-glutamate + GMP + 2 H+ + Diphosphate in the cytosol. GMP Synthase (EC 6.3.5.2), encoded by 1221278.3.1645_17.peg.
- ATP + GMP <-> ADP + GDP in the cytosol. Guanylate Kinase (GMP:ATP) (EC 2.7.4.8), encoded by B775_RS0117605.
- dATP + GMP <-> dADP + GDP in the cytosol. guanylate kinase (GMPdATP) (EC 2.7.4.8), encoded by B775_RS0117605.
- AMP + dATP <-> ADP + dADP in the cytosol. adenylate kinase (dATP), encoded by 1221278.3.270_17.peg.
- ATP + dADP <-> ADP + dATP in the cytosol. Nucleoside-Diphosphate Kinase (ATP:dADP) (EC 2.7.4.6), encoded by B775_RS0110985.
- ATP + dAMP(2-) <-> ADP + dADP in the cytosol. ATP:AMP Phosphotransferase Ec:2.7.4.11, encoded by B775_RS0101485.
- GMP + H2O -> Guanosine + phosphate in the cytosol. 5-Nucleotidase (GMP) (EC 3.1.3.5), encoded by B775_RS0111720.
- H2O + Xanthosine 5-phosphate -> phosphate + xanthosine in the cytosol. 5-Nucleotidase (XMP) (EC 3.1.3.5), encoded by B775_RS0111720.
- ATP + GDP <-> ADP + GTP in the cytosol. Nucleoside-Diphosphate Kinase (ATP:GDP) (EC 2.7.4.6), encoded by B775_RS0110985.
- dAMP(2-) + H2O -> 2-deoxyadenosine + phosphate in the cytosol. 5-Nucleotidase (dAMP) (EC 3.1.3.5, 3.1.3.89), encoded by B775_RS0111720.
- 2-deoxyadenosine + H2O + H+ -> Deoxyinosine + Ammonium in the cytosol. Deoxyadenosine Deaminase (EC 3.5.4.4), encoded by B775_RS0105435 or B775_RS0114560.
- AMP + H2O -> Adenosine + phosphate in the cytosol. 5-Nucleotidase (AMP) (EC 3.1.3.5), encoded by B775_RS0111720.
- dGMP + H2O -> Deoxyguanosine + phosphate in the cytosol. 5-Nucleotidase (dGMP) (EC 3.1.3.5, 3.1.3.89), encoded by B775_RS0111720.
- H2O + Guanosine 3,5-bis(diphosphate) -> GDP + Diphosphate in the cytosol. guanosine-3,5-bis(diphosphate) 3-diphosphatase (EC 3.1.7.2), encoded by B775_RS0117595 or B775_RS0100410.
- ADP + Reduced thioredoxin -> dADP + H2O + Oxidized thioredoxin in the cytosol. Ribonucleoside-Diphosphate Reductase (ADP) (EC 1.17.4.1), encoded by B775_RS0105205 or B775_RS0105195.
- GDP + Reduced thioredoxin -> dGDP + H2O + Oxidized thioredoxin in the cytosol. Ribonucleoside-Diphosphate Reductase (GDP) (EC 1.17.4.1), encoded by B775_RS0105205 or B775_RS0105195.
- Reduced thioredoxin + UDP -> dUDP + H2O + Oxidized thioredoxin in the cytosol. Ribonucleoside-Diphosphate Reductase (UDP) (EC 1.17.4.1), encoded by B775_RS0105205 or B775_RS0105195.
- ATP + H+ + sulfate -> 5-adenylyl sulfate(2-) + Diphosphate in the cytosol. Sulfate Adenylyltransferase (EC 2.7.7.4), encoded by 1221278.3.2929_9.peg or 1221278.3.2930_10.peg.
- 5-adenylyl sulfate(2-) + ATP -> ADP + H+ + Phosphoadenosine phosphosulfate in the cytosol. Adenylyl-Sulfate Kinase (EC 2.7.1.25), encoded by 1221278.3.2929_9.peg.
- dUMP + 5,10-Methylenetetrahydrofolate -> 7,8-Dihydrofolate + dTMP in the cytosol. Thymidylate Synthase (EC 2.1.1.45), encoded by 1221278.3.769_20.peg.
- ATP + dTMP -> ADP + dTDP in the cytosol. DTMP Kinase (EC 2.7.4.12, 2.7.4.13, 2.7.4.9), encoded by B775_RS0101985.
- AMP + dTTP <-> ADP + dTDP in the cytosol. adenylate kinase (dTTP), encoded by 1221278.3.270_17.peg.
- ATP + dTDP <-> ADP + dTTP in the cytosol. Nucleoside-Diphosphate Kinase (ATP:dTDP) (EC 2.7.4.6), encoded by B775_RS0110985.
- ATP + UMP <-> ADP + UDP in the cytosol. UMP Kinase (EC 2.7.4.14, 2.7.4.22, 2.7.4.4), no gene assigned.
- Cytidine + ITP(3-) -> CMP + H+ + IDP(3-) in the cytosol. ITPcytidine 5-phosphotransferase (EC 2.7.4.14), encoded by B775_RS0113090.
- ATP + IDP(3-) <-> ADP + ITP(3-) in the cytosol. Nucleoside-Diphosphate Kinase (ATP:IDP) (EC 2.7.4.6), encoded by B775_RS0110985.

Genes: 1221278.3.270_17.peg, B775_RS0101485, B775_RS0112915, B775_RS0116040, B775_RS0110230, 1221278.3.2929_9.peg, 1221278.3.2814.peg, B775_RS0101325, B775_RS0112965, B775_RS0104875, B775_RS0113090, B775_RS0105435, B775_RS0114560, B775_RS0104990, B775_RS0117605, B775_RS0101985, B775_RS0106980, 1221278.3.1645_17.peg, B775_RS0116895, B775_RS0116900, 1221278.3.2203_19.peg, B775_RS0110985, 1221278.3.2119_16.peg, B775_RS0111720, B775_RS0117595, B775_RS0100410, B775_RS0105205, B775_RS0105195, 1221278.3.2930_10.peg, 1221278.3.769_20.peg